Metabolite Repair in an organism or community that the file does not name
Subsystem of SRR9205943.asm1 (Gibbons-Lab/2021_microbiome_course_data), a genome-scale metabolic model of an organism or community that the file does not name. It holds 8 reactions and 2 genes.
The model file names no subsystems; reactions are grouped by the subsystem or pathway that their identifiers have in BiGG, VMH, KEGG or MetaCyc, so a group may be only a fragment of its pathway.

reaction | equation | compartment | EC | gene rule | PMID
NADH hydratase | H2O + NADH → (R)-NADHX | cytosol | - | k141_200_7 (can also be spontaneous) | -
NADHX epimerase | Adenosine 5'-(3-{5-[(2S)-5-carbamoyl-2-hydroxy-3,4-dihydropyridin-1-yl]-5-deoxy-?-D-ribofuranosyl} dihydrogen diphosphate) ⇌ (R)-NADHX | cytosol | - | k141_685_6 | -
NADH hydratase | H2O + NADH → Adenosine 5'-(3-{5-[(2S)-5-carbamoyl-2-hydroxy-3,4-dihydropyridin-1-yl]-5-deoxy-?-D-ribofuranosyl} dihydrogen diphosphate) | cytosol | - | k141_200_7 (can also be spontaneous) | -
NADHX dehydratase | ADP + Adenosine 5'-(3-{5-[(2S)-5-carbamoyl-2-hydroxy-3,4-dihydropyridin-1-yl]-5-deoxy-?-D-ribofuranosyl} dihydrogen diphosphate) → AMP + H+ + NADH + Phosphate | cytosol | - | k141_685_6 | -
NADPH hydratase | H2O + NADPH → (R)-NADPHX | cytosol | - | k141_200_7 (can also be spontaneous) | -
NADPHX epimerase | (R)-NADPHX ⇌ (S)-NADPHX | cytosol | - | k141_685_6 | -
NADPHX dehydratase | ADP + (S)-NADPHX → AMP + H+ + NADPH + Phosphate | cytosol | - | k141_685_6 | -
NADPH hydratase | H2O + NADPH → (S)-NADPHX | cytosol | - | k141_200_7 (can also be spontaneous) | -

Genes: k141_200_7, k141_685_6